Glycerolipid metabolism in Enterococcus faecalis R712
Subsystem of 699186.6 (emmamglass/Bacterial_Pathogens_GENRE_Database), a genome-scale metabolic model of Enterococcus faecalis R712. It holds 10 reactions and 24 genes.
The model file names no subsystems; reactions are grouped by the subsystem or pathway that their identifiers have in BiGG, VMH, KEGG or MetaCyc, so a group may be only a fragment of its pathway.
Gene identifiers with a prefix, such as erh:ERH_1433, appear to be sequence matches in KEGG and can belong to other species.

1. Monoacylglycerol Acylhydrolase (rxn15667_c), EC 3.1.1.23, 3.1.1.79
   Glyceride + H2O ⇌ Carboxylic acid + H+ + Glycerol  (cytosol)
   Genes: erh:ERH_1433 or mrm:A7982_13246 or shy:SHJG_7692

2. Glycerol:Nad+ 2-Oxidoreductase (rxn00762_c), EC 1.1.1.6
   Glycerol + NAD ⇌ NADH + H+ + Glycerone  (cytosol)
   Genes: efa:EF1358 or tli:Tlie_0212 or oni:Osc7112_2189

3. ATP:glycerol 3-phosphotransferase (rxn00615_c), EC 2.7.1.30
   ATP + Glycerol ⇌ ADP + H+ + Glycerol-3-phosphate  (cytosol)
   Genes: efa:EF1929

4. acyl-CoA:sn-glycerol-3-phosphate 1-O-acyltransferase (rxn05901_c), EC 2.3.1.15
   Acyl-CoA + H+ + Glycerol-3-phosphate ⇌ 1-Acyl-sn-glycerol 3-phosphate + CoA  (cytosol)
   Genes: efl:EF62_0178 or efl:EF62_2021 or nba:CUN60_11540

5. Acyl-Coa:1-Acyl-Sn-Glycerol-3-Phosphate 2-O-Acyltransferase (rxn06140_c), EC 2.3.1.51
   1,2-diacyl-sn-glycerol 3-phosphate + CoA + 2 H+ ⇌ 1-Acyl-sn-glycerol 3-phosphate + Acyl-CoA  (cytosol)
   Genes: efa:EF2691

6. Sn-Glycerol-3-Phosphate Phosphohydrolase (rxn00610_c), EC 3.1.3.21
   Glycerol-3-phosphate + H2O → Glycerol + Phosphate  (cytosol)
   Genes: vpn:A21D_00453 or orn:DV701_01810

7. Phosphatidylglycerol:Membrane-Derived-Oligosaccharide-D-Glucose Glycerophosphotransferase (rxn06850_c), EC 2.7.8.20
   Diglucosyl-diacylglycerol + Phosphatidylglycerol ⇌ Glycerophosphoglycoglycerolipid + 1,2-Diacyl-sn-glycerol  (cytosol)
   Genes: orn:DV701_17895 or pku:AUO94_12960 or efi:OG1RF_11521 or efa:EF1264

8. ATP:1,2-diacylglycerol 3-phosphotransferase (rxn06139_c), EC 2.7.1.107
   ATP + 1,2-Diacyl-sn-glycerol ⇌ ADP + H+ + 1,2-diacyl-sn-glycerol 3-phosphate  (cytosol)
   Genes: jar:G7057_03290 or apr:Apre_0330 or vcp:H9L18_02920 or spz:M5005_Spy0879 or efa:EF0727

9. UDPglucose:1,2-diacylglycerol 3-D-glucosyltransferase (rxn06219_c), EC 2.4.1.157, 2.4.1.336
   UDP-glucose + 1,2-Diacyl-sn-glycerol ⇌ Glcbeta1->3acyl2Gro + UDP  (cytosol)
   Genes: tnr:Thena_0183

10. D-Glyceraldehyde:Nad+ Oxidoreductase (rxn32139_c), EC 1.2.1.3
   D-Glyceraldehyde + H2O + NAD → NADH + 2 H+ + Glycerate  (cytosol)
   Genes: efi:OG1RF_10198

Genes: efl:EF62_0178, efl:EF62_2021, nba:CUN60_11540, efa:EF2691, efa:EF1358, tli:Tlie_0212, oni:Osc7112_2189, erh:ERH_1433, mrm:A7982_13246, shy:SHJG_7692, orn:DV701_17895, pku:AUO94_12960, efi:OG1RF_11521, efa:EF1264, jar:G7057_03290, apr:Apre_0330, vcp:H9L18_02920, spz:M5005_Spy0879, efa:EF0727, efi:OG1RF_10198, efa:EF1929, tnr:Thena_0183, vpn:A21D_00453, orn:DV701_01810